Glutamate metabolism in Dehalobacter restrictus
Subsystem of Dehalobacter restrictus SAD (LMSE/Dehalobacter_modelling), a genome-scale metabolic model of Dehalobacter restrictus. It holds 3 reactions.
The model file names no subsystems; reactions are grouped by the subsystem or pathway that their identifiers have in BiGG, VMH, KEGG or MetaCyc, so a group may be only a fragment of its pathway.

1. L-GlutamateNADP+ oxidoreductase (transaminating) (GLUSy), EC 1.4.1.13
   2 L-Glutamate + NADP => 2-Oxoglutarate + L-Glutamine + H+ + NADPH  (cytosol) Closed in the default model.

2. L-GlutamateNADP+ oxidoreductase (deaminating) (GLUDy), EC 1.4.1.13, 1.4.1.3, 1.4.1.4
   2-Oxoglutarate + H+ + NADPH + NH3 => L-Glutamate + H2O + NADP  (cytosol)

3. L-Glutamateammonia ligase (ADP-forming) (GLNS), EC 6.3.1.2
   ATP + L-Glutamate + NH3 => ADP + L-Glutamine + H+ + Phosphate  (cytosol)